One subsystem of Tepidimicrobiaceae_MAG_08__testmultiplegenomes_RAST_fbamodel_SEED_model (TheMEMOLab/SalmonMicrobialGenomeAtlas_SMGA), a genome-scale metabolic model of an organism or community that the file does not name: 4 reactions and 3 genes.
The model file names no subsystems; reactions are grouped by the subsystem or pathway that their identifiers have in BiGG, VMH, KEGG or MetaCyc, so a group may be only a fragment of its pathway.

1. S-(hydroxymethyl)glutathione synthase, EC 4.4.1.22
   GSH + Formaldehyde <-> S-(Hydroxymethyl)glutathione  (cytosol_0)
   Genes: unknown gene

2. ATP:D-fructose-6-phosphate 1-phosphotransferase, EC 2.7.1.11
   ATP + D-fructose-6-phosphate -> ADP + H+ + D-fructose-1,6-bisphosphate  (cytosol_0)
   Genes: Tepidimicrobiaceae_MAG_08__testmultiplegenomes.RAST.CDS.703

3. D-Fructose-1,6-bisphosphate 1-phosphohydrolase, EC 3.1.3.11
   H2O + D-fructose-1,6-bisphosphate -> Phosphate + D-fructose-6-phosphate  (cytosol_0)
   Genes: Tepidimicrobiaceae_MAG_08__testmultiplegenomes.RAST.CDS.1269

4. D fructose 1 6 bisphosphate D glyceraldehyde 3 phosphate lyase glycerone phosphate forming, EC 4.1.2.13
   D-fructose-1,6-bisphosphate <-> Glycerone-phosphate + Glyceraldehyde3-phosphate  (cytosol_0)
   Genes: Tepidimicrobiaceae_MAG_08__testmultiplegenomes.RAST.CDS.1474

Subsystem: Methane metabolism